# Glutathione metabolism - Mycoplasmoides genitalium M6320
KEGG pathway mgx00480
Organism: Mycoplasmoides genitalium M6320 (Prokaryotes > Bacteria > Mycoplasmatota > Mycoplasmoides)
The steps and any description are KEGG's general ones. This genome's genes are matched to them by orthology.
Class: Metabolism > Metabolism of other amino acids

[Reactions]
  Cys-Gly => Glycine + L-Cysteine. Cys-Gly + H2O <=> L-Cysteine + Glycine (R00899, EC 3.4.11.1). Catalysed by leucyl aminopeptidase: CM1_02380.
  R-S-Cysteinylglycine => S-Substituted L-cysteine + Glycine. R-S-Cysteinylglycine + H2O <=> S-Substituted L-cysteine + Glycine (R04951, EC 3.4.11.1). Catalysed by leucyl aminopeptidase: CM1_02380.
